# Cadherin signaling - Trichoderma reesei QM6a
KEGG pathway tre04519
Organism: Trichoderma reesei QM6a (Eukaryotes > Fungi > Ascomycetes > Sordariomycetes)
Derived from the reference map by orthology, which does not show that the pathway is active here.

[Interactions and regulation (reference wiring, genes placed by orthology)]
TRIREDRAFT_55208 [MOB1] inhibits TRIREDRAFT_108775 [TEAD] by phosphorylation.

[Genes]
cdc42 (TRIREDRAFT_50335): cell division control protein [K04393]
rac1 (TRIREDRAFT_47055): ras small GTPase RAC1 [K04392]
rho1 (TRIREDRAFT_119871): hypothetical protein [K04513]
gsk3 (TRIREDRAFT_74400): glycogen synthase kinase 3 [K03083; EC 2.7.11.26]
TRIREDRAFT_55208: hypothetical protein [K06685]
TRIREDRAFT_108775: Hypothetical protein [K09448]
ras2 (TRIREDRAFT_110960): hypothetical protein [K07827]
ras1 (TRIREDRAFT_120150): Ras-like GTPase [K07827]
tmk1 (TRIREDRAFT_121539): mitogen activated protein kinase [K04371; EC 2.7.11.24]
ftt1 (TRIREDRAFT_121028): hypothetical protein [K06630]
ftt2 (TRIREDRAFT_49213): 14-3-3 class protein [K06630]
TRIREDRAFT_111468: actin-like protein [K17260]
TRIREDRAFT_123408: hypothetical protein [K18584]
TRIREDRAFT_2660: hypothetical protein [K05757]
TRIREDRAFT_105202: hypothetical protein [K05758]
TRIREDRAFT_63102: hypothetical protein [K05756]
TRIREDRAFT_59280: ARP2/3 complex 20 kDa subunit [K05755]
TRIREDRAFT_2439: ARP2/3 complex protein [K05754]
TRIREDRAFT_120722: Serine/threonine protein phosphatase [K06269; EC 3.1.3.16]
TRIREDRAFT_79535: hypothetical protein [K06269; EC 3.1.3.16]
tmk3 (TRIREDRAFT_45018): mitogen activated protein kinase [K04441; EC 2.7.11.24]
TRIREDRAFT_122064: myosin [K10356]
